Inositol phosphate metabolism in Homo sapiens
Subsystem of reconC (resendislab/Modeling_Heterogeneity_Cancer_Metabolism_MICOM), a genome-scale metabolic model of Homo sapiens. It holds 10 reactions and 32 genes.

1. phosphatidylinositol-4,5-bisphosphate 5-phosphatase (PI45P5P), EC 3.1.3.36
   H2O + 1-phosphatidyl-1D-myo-inositol 4,5-bisphosphate -> phosphate + 1-phosphatidyl-1D-myo-inositol 4-phosphate(3-) + 5 H+  (cytoplasm)
   Genes: SYNJ1 [HGNC:11503] or SYNJ2 [HGNC:11504] or INPP5E [HGNC:21474] or INPP5B [HGNC:6077] or OCRL [HGNC:8108]
   Evidence: PMID 10764818, 12915445, 7721860, 7761412

2. phosphatidylinositol-4-phosphate 4-phosphatase (PI4PP)
   H2O + 1-phosphatidyl-1D-myo-inositol 4-phosphate(3-) -> phosphate + 1-phosphatidyl-1D-myo-inositol(1-)  (cytoplasm)
   Evidence: PMID 2425833

3. phosphatidylinositol-4,5-bisphosphate 5-phosphatase, nuclear (PI45P5Pn), EC 3.1.3.36
   H2O + 1-phosphatidyl-1D-myo-inositol 4,5-bisphosphate -> 1-phosphatidyl-1D-myo-inositol 4-phosphate(3-) + phosphate + 5 H+  (nucleus)
   Evidence: PMID 12728269

4. phosphatidylinositol 4,5-bisphosphate phospholipase C (PI45PLC), EC 3.1.4.11
   H2O + 1-phosphatidyl-1D-myo-inositol 4,5-bisphosphate -> 6 H+ + diglyceride + 1D-myo-inositol 1,4,5-trisphosphate(6-)  (cytoplasm)
   Genes: PLCB1 [HGNC:15917] or PLCE1 [HGNC:17175] or PLCZ1 [HGNC:19218] or PLCXD2 [HGNC:26462] or PLCH2 [HGNC:29037] or PLCH1 [HGNC:29185] or PLCB2 [HGNC:9055] or PLCB3 [HGNC:9056] or PLCB4 [HGNC:9059] or PLCD1 [HGNC:9060] or PLCD3 [HGNC:9061] or PLCD4 [HGNC:9062] or PLCL1 [HGNC:9063] or PLCG1 [HGNC:9065] or PLCG2 [HGNC:9066]
   Evidence: PMID 10702670, 10702683, 10760467, 11022047, 11022048, 11118617, 12117804, 12213492, 12416999, 13333955, 15140260, 1644792, 2167438, 7607669, 7612006, 7633416, 7789993, 7835906, 7849701, 7890667, 8530101, 9345909

5. inositol-1,4,5-trisphosphate 3-kinase (MI145PK), EC 2.7.1.127
   ATP(4-) + 1D-myo-inositol 1,4,5-trisphosphate(6-) -> ADP(3-) + H+ + 1D-myo-inositol 1,3,4,5-tetrakisphosphate(8-)  (cytoplasm)
   Genes: ITPKC [HGNC:14897] or ITPKA [HGNC:6178] or ITPKB [HGNC:6179]
   Evidence: PMID 11085927, 1654894, 2906139

6. inositol-1,3,4,5-trisphosphate 5-phosphatase (MI1345PP), EC 3.1.3.56
   H2O + 1D-myo-inositol 1,3,4,5-tetrakisphosphate(8-) -> phosphate + 1D-myo-inositol 1,3,4-trisphosphate(6-)  (cytoplasm)
   Genes: SYNJ1 [HGNC:11503] or INPP5E [HGNC:21474] or INPP5A [HGNC:6076] or INPP5B [HGNC:6077] or INPP5D [HGNC:6079] or INPPL1 [HGNC:6080] or INPP5J [HGNC:8956]
   Evidence: PMID 10593988, 10764818, 15261714, 2906139, 7721860, 8006039, 8013665, 8530088, 8769125, 9428629, 9824312

7. inositol-1,3,4-trisphosphate 4-phosphatase (MI134P4P), EC 3.1.3.66
   H2O + 1D-myo-inositol 1,3,4-trisphosphate(6-) -> phosphate + myo-inositol 1,3-bisphosphate  (cytoplasm)
   Evidence: PMID 2906139

8. inositol-1,3-bisphosphate 3-phosphatase (MI13PP), EC 3.1.3.64
   H2O + myo-inositol 1,3-bisphosphate -> phosphate + 1D-myo-inositol 1-phosphate(2-)  (cytoplasm)
   Evidence: PMID 2906139

9. myo-inositol 1-phosphatase (MI1PP), EC 3.1.3.25
   H2O + 1D-myo-inositol 1-phosphate(2-) -> phosphate + myo-inositol  (cytoplasm)
   Genes: IMPA1 [HGNC:6050] or IMPA2 [HGNC:6051] or MTMR1 [HGNC:7449] or MTMR2 [HGNC:7450]
   Evidence: PMID 1377913, 2906139, 9322233

10. inositol oxygenase (INOSTO), EC 1.13.99.1
   dioxygen + myo-inositol -> H2O + H+ + D-glucuronate  (cytoplasm)
   Genes: MIOX [HGNC:14522]
   Evidence: PMID 15504367